MegaModel for ASV00410 from 2 GCFs (ModelSEED/ProjectNotebooks): Nucleotide interconversion
Organism: an organism or community that the file does not name
16 reactions and 11 genes.
The model file names no subsystems; reactions are grouped by the subsystem or pathway that their identifiers have in BiGG, VMH, KEGG or MetaCyc, so a group may be only a fragment of its pathway.

1. 2,3-Cyclic UMP 3-nucleotidohydrolase (23PDE2), EC 3.1.4.16
   2,3-cyclic UMP(1-) + Water => 3-UMP(2-) + proton  (cytosol)
   Genes: g.24438.CDS.1171 or g.24438.CDS.1441
   MetaNetX MNXR34

2. 2,3-Cyclic CMP 3-nucleotidohydrolase (23PDE4), EC 3.1.4.16
   2,3-Cyclic CMP + Water => 3-cmp + proton  (cytosol)
   Genes: g.24438.CDS.1171 or g.24438.CDS.1441
   MetaNetX MNXR35

3. 2,3-Cyclic AMP 3-nucleotidohydrolase (23PDE7), EC 3.1.4.16
   2,3-Cyclic AMP + Water => 3-AMP(2-) + proton  (cytosol)
   Genes: g.24438.CDS.1171 or g.24438.CDS.1441
   MetaNetX MNXR36

4. 2,3-Cyclic GMP 3-nucleotidohydrolase (23PDE9), EC 3.1.4.16
   2,3-Cyclic GMP + Water => 3-GMP + proton  (cytosol)
   Genes: g.24438.CDS.1171 or g.24438.CDS.1441
   MetaNetX MNXR37

5. adenylate kinase (dTTP) (ADK10)
   dTTP + AMP <=> dTDP + ADP  (cytosol)
   Genes: 1127131.3.314_17.peg

6. adenylate kinase (dUTP) (ADK11)
   dUTP + AMP <=> dUDP + ADP  (cytosol)
   Genes: 1127131.3.314_17.peg

7. ATP:dUMP Phosphotransferase (URIDK3), EC 3.2.1.18
   ATP + dUMP <=> ADP + dUDP  (cytosol)
   Genes: g.24438.CDS.309 or g.24438.CDS.974 or g.24438.CDS.1650
   MetaNetX MNXR70065

8. adenylate kinase (CTP) (ADK5)
   CTP + AMP <=> CDP + ADP  (cytosol)
   Genes: 1127131.3.314_17.peg

9. adenylate kinase (dATP) (ADK7)
   dATP + AMP <=> dADP + ADP  (cytosol)
   Genes: 1127131.3.314_17.peg

10. ATP:AMP Phosphotransferase Ec:2.7.4.11 (r0345)
   ATP + dAMP(2-) <=> ADP + dADP  (cytosol)
   Genes: g.24438.CDS.142
   MetaNetX MNXR68634

11. adenylate kinase (dCTP) (ADK8)
   dCTP + AMP <=> dCDP + ADP  (cytosol)
   Genes: 1127131.3.314_17.peg

12. adenylate kinase (dGTP) (ADK9)
   dGTP + AMP <=> dGDP + ADP  (cytosol)
   Genes: 1127131.3.314_17.peg

13. ITPcytidine 5-phosphotransferase (CYTDK3), EC 2.7.4.14
   ITP(3-) + Cytidine => IDP(3-) + CMP + proton  (cytosol)
   Genes: g.24438.CDS.146
   MetaNetX MNXR73711

14. UTPcytidine 5-phosphotransferase (CYTDK4), EC 2.7.1.48
   Cytidine + UTP => CMP + proton + UDP  (cytosol)
   Genes: g.24438.CDS.1638
   MetaNetX MNXR73672

15. Uridine triphosphate:AMP phosphotransferase (UTPATPT), EC 2.7.4.10
   AMP + UTP <=> ADP + UDP  (cytosol)
   Genes: 1127131.3.314_17.peg
   MetaNetX MNXR73615

16. ATP:Deoxyguanosine 5-Phosphotransferase (r0456), EC 2.7.1.113
   ATP + Deoxyguanosine => ADP + dGMP + proton  (cytosol)
   Genes: ((g.24438.CDS.1495 or g.24438.CDS.989) and (g.24438.CDS.1495 or g.24438.CDS.989)) or g.24438.CDS.989 or g.24438.CDS.1495
   MetaNetX MNXR1527